Fructose and mannose metabolism in an organism or community that the file does not name
Subsystem of M_xanthus_model_V3_hdca_ttdca (BondonMickael/M_xanthus-E_coli-Predation), a genome-scale metabolic model of an organism or community that the file does not name. It holds 8 reactions and 9 genes.
The model file names no subsystems; reactions are grouped by the subsystem or pathway that their identifiers have in BiGG, VMH, KEGG or MetaCyc, so a group may be only a fragment of its pathway.

1. Protein-N(pai)-phosphohistidine:sugar N(pai)-phosphotransferase, EC 2.7.1.69
   Protein N-pros-phosphohistidine + L-Sorbose ⇌ L-Sorbose 1P + Protein histidine  (cytosol)
   Genes: MXAN_6533

2. ATP:D-fructose-1-phosphate 6-phosphotransferase, EC 2.7.1.56
   ATP + D-fructose-1-phosphate → ADP + D-fructose-1,6-bisphosphate + H+  (cytosol)
   Genes: MXAN_2372

3. L-Fuculose-1-phosphate lactaldehyde-lyase, EC 4.1.2.17
   L-Fuculose1-phosphate ⇌ Glycerone-phosphate + L-Lactaldehyde  (cytosol)
   Genes: MXAN_6384

4. D-Glucitol:NAD+ 2-oxidoreductase, EC 1.1.1.14, 1.1.1.15
   NAD + Sorbitol ⇌ D-Fructose + H+ + NADH  (cytosol)
   Genes: MXAN_6159

5. D-Mannose 6-phosphate 1,6-phosphomutase, EC 5.4.2.8
   D-mannose-6-phosphate ⇌ D-Mannose1-phosphate  (cytosol)
   Genes: MXAN_6499 and MXAN_3503

6. GTP:alpha-D-mannose-1-phosphate guanylyltransferase, EC 2.7.7.13
   GTP + D-Mannose1-phosphate → GDP-mannose + PPi  (cytosol)
   Genes: MXAN_6501

7. GDP-mannose 4,6-hydro-lyase (GDP-4-dehydro-6-deoxy-D-mannose-forming) [c], EC 4.2.1.47
   GDP-mannose → GDP-4-dehydro-D-rhamnose + H2O  (cytosol)
   Genes: MXAN_5327 and MXAN_5328

8. GDP:D-mannose-1-phosphate guanylyltransferase, EC 2.7.7.22
   GDP + D-Mannose1-phosphate → GDP-mannose + Phosphate  (cytosol)
   Genes: MXAN_6501

Genes: MXAN_5327, MXAN_5328, MXAN_6501, MXAN_6533, MXAN_2372, MXAN_6384, MXAN_6159, MXAN_6499, MXAN_3503